# Cardiolipin Biosynthesis CL(12:0/16:1(11Z)/18:0/22:1(11Z)) (SMP0006537, PW007335)

Organism: Saccharomyces cerevisiae
Category: Metabolite Pathway / Metabolic

## Description
The biosynthesis of cardiolipin (CL) begins in the endoplasmic reticulum. Glycerone phosphate interacts with an NADPH resulting in the release of NADP and glycerol 3-phosphate. Glycerol 3-phosphate reacts with glycerol-3-phosphate O-acyltransferase resulting in the release of 1-acyl-sn-glycerol 3-phosphate (lysophosphatidic acid or LysoPA). The resulting compound reacts with an acyl-CoA via lysophosphatidate acyltransferase, resulting in the release of a phosphatidic acid (PA or 1,2-diacyl-sn-glycerol 3-phosphate). Phosphatidic acid is transported to the mitochondrial outer membrane. Once in, it gets transported into the mitochondrial inner membrane. The phosphatidic acid reacts with cytidine triphosphate through a phosphatidate cytidyltransferase resulting in the release of a CDP-diacylglycerol (CDP-DG). The resulting compound reacts with a glycerol 3-phosphate through a CDP-diacylglycerol-glycerol-3-phosphate 3-phosphatidyltransferase resulting in the release of cytidine monophosphate and phosphatidylglycerophosphate (PGP). PGP reacts with phosphatidylglycerophosphatase GEP4 resulting in the release of phosphatidylglycerol (PG). PG reacts with a CDP-DG through a cardiolipin synthase resulting in the release of CL and cytidine monophosphate. Cardiolipin remodelling begins with the removal of an acyl chain to form 1-monolysocardiolipin (1-MLCL) via the lipase Cld1p. This is followed by the enzyme Taz1p transferring an acyl chain from a phospholipid (e.g. phosphatidylcholine) to reform cardiolipin.

## Proteins
Glycerol-3-phosphate O-acyltransferase 2 (GPT2, P36148); Glycerol-3-phosphate O-acyltransferase 1 (SCT1, P32784); acyl-CoA:lyso-phospholipid acyltransferase (ALE1, Q08548); Probable 1-acyl-sn-glycerol-3-phosphate acyltransferase (SLC1, P33333); Lipase 4 (TGL4, P36165); Lysophosphatidic acid:oleoyl-CoA acyltransferase 1 (LOA1, Q06508); Lipase 5 (TGL5, Q12043); CDP-diacylglycerol--glycerol-3-phosphate 3-phosphatidyltransferase (PGS1, P25578); Phosphatidate cytidylyltransferase, mitochondrial (TAM41, P53230); Phosphatidylglycerophosphatase GEP4, mitochondrial (GEP4, P38812); Protein UPS1, mitochondrial (UPS1, Q05776); Mitochondrial distribution and morphology protein 34 (MDM34, P53083); Phosphatidate cytidylyltransferase (CDS1, P38221); Mitochondrial distribution and morphology protein 35 (MDM35, O60200); Maintenance of mitochondrial morphology protein 1 (MMM1, P41800); Mitochondrial distribution and morphology protein 10 (MDM10, P18409); Mitochondrial distribution and morphology protein 12 (MDM12, Q92328); Cardiolipin synthase (CMP-forming) (CRD1, Q07560); lipase Cldp1 (CENPK1137D_3078, N1P9W4); transacylase Taz1p (CENPK1137D_1833, N1NWI7)

## Metabolites
(2E)-Hexadecenoyl-CoA; 1-MLCL(0:0/16:0/16:0/16:0); 1-palmitoylglycerol 3-phosphate; 2-MLCL(16:0/16:0/16:0/0:0); CDP-DG(12:0/16:1(11Z)); CDP-DG(16:0/16:0); CL(12:0/16:1(11Z)/18:0/22:1(11Z)); Coenzyme A; Cytidine monophosphate; Cytidine triphosphate; Glycerol 3-phosphate; Glycerone phosphate; Hydrogen Ion; NADP; NADPH; PA(12:0/16:1(11Z)); PG(16:0/16:0); PGP(16:0/16:0); Palmityl-CoA; Phosphate; Pyrophosphate; Water

## Steps
1. Hydrogen Ion + Glycerone phosphate + NADPH => NADP + Glycerol 3-phosphate
2. (2E)-Hexadecenoyl-CoA + Glycerol 3-phosphate => Coenzyme A + 1-palmitoylglycerol 3-phosphate; catalyst: Glycerol-3-phosphate O-acyltransferase (GPT2, SCT1)
3. Palmityl-CoA + 1-palmitoylglycerol 3-phosphate => Coenzyme A + PA(12:0/16:1(11Z)); catalyst: oleoyl-CoA: lysophosphatidate acyltransferase (LOA1, ALE1, TGL4, SLC1, TGL5)
4. Transport: PA(12:0/16:1(11Z)) [Mitochondrial Outer Membrane] => PA(12:0/16:1(11Z)) [Inner Membrane]; transporter: Ups1/Mdm35p heterodimer (UPS1, MDM35)
5. Transport: PA(12:0/16:1(11Z)) [Endoplasmic Reticulum] => PA(12:0/16:1(11Z)) [Mitochondrial Outer Membrane]; transporter: ERMES COMPLEX (MMM1, MDM12, MDM10, MDM34)
6. Cytidine triphosphate + Hydrogen Ion + PA(12:0/16:1(11Z)) => Pyrophosphate + CDP-DG(12:0/16:1(11Z)); catalyst: Phosphatidate cytidylyltransferase (CDS1, TAM41); EC 2.7.7.41
7. Glycerol 3-phosphate + CDP-DG(12:0/16:1(11Z)) => Cytidine monophosphate + PGP(16:0/16:0) + Hydrogen Ion; catalyst: CDP-diacylglycerol--glycerol-3-phosphate 3-phosphatidyltransferase (PGS1); EC 2.7.8.5
8. Water + PGP(16:0/16:0) => PG(16:0/16:0) + Phosphate; catalyst: Phosphatidylglycerophosphatase GEP4, mitochondrial (GEP4); EC 3.1.3.27
9. PG(16:0/16:0) + CDP-DG(16:0/16:0) => Cytidine monophosphate + CL(12:0/16:1(11Z)/18:0/22:1(11Z)) + Hydrogen Ion; catalyst: Cardiolipin synthase (CMP-forming) (CRD1); EC 2.7.8.41
10. CL(12:0/16:1(11Z)/18:0/22:1(11Z)) => CL(12:0/16:1(11Z)/18:0/22:1(11Z)) (the change is not specified)
11. CL(12:0/16:1(11Z)/18:0/22:1(11Z)) => 1-MLCL(0:0/16:0/16:0/16:0); catalyst: lipase Cldp1 (CENPK1137D_3078)
12. 1-MLCL(0:0/16:0/16:0/16:0) => 2-MLCL(16:0/16:0/16:0/0:0)
13. 2-MLCL(16:0/16:0/16:0/0:0) => 2-MLCL(16:0/16:0/16:0/0:0) (the change is not specified)
14. 2-MLCL(16:0/16:0/16:0/0:0) => CL(12:0/16:1(11Z)/18:0/22:1(11Z)); catalyst: transacylase Taz1p (CENPK1137D_1833)

## References
PMID 8196651, PMID 7961476, PMID 15210723, PMID 7476212, PMID 8789261, PMID 9169874, PMID 11544256, PMID 8196765, PMID 24374639, PMID 7608137, PMID 1332308, PMID 8972579, PMID 8203164